# Cardiolipin Biosynthesis CL(18:0/18:1(9Z)/20:0/22:1(13Z)) (SMP0081341, PW082357)

Organism: Arabidopsis thaliana
Category: Metabolite Pathway / Metabolic

## Summary
Cardiolipin (CL) is an important component of the inner mitochondrial membrane, and it is essential for the optimal function of numerous enzymes that are involved in mitochondrial energy metabolism (Wikipedia). Cardiolipin biosynthesis occurs mainly in the mitochondria. All membrane-localized enzymes are coloured dark green in the image. First, dihydroxyacetone phosphate (or glycerone phosphate) from glycolysis is used by the chloroplastic enzyme glycerol-3-phosphate dehydrogenase [NAD(+)] to synthesize sn-glycerol 3-phosphate. Second, the mitochondrial enzyme glycerol-3-phosphate acyltransferase esterifies an acyl-group to the sn-1 position of sn-glycerol 3-phosphate to form 1-acyl-sn-glycerol 3-phosphate (lysophosphatidic acid or LPA). Third, the enzyme 1-acyl-sn-glycerol-3-phosphate acyltransferase converts LPA into phosphatidic acid (PA or 1,2-diacyl-sn-glycerol 3-phosphate) by esterifying an acyl-group to the sn-2 position of the glycerol backbone. PA is then transferred to the inner mitochondrial membrane to continue cardiolipin synthesis. Fourth, magnesium-dependent phosphatidate cytidylyltransferase catalyzes the conversion of PA into CDP-diacylglycerol. Fifth, CDP-diacylglycerol--glycerol-3-phosphate 3-phosphatidyltransferase synthesizes phosphatidylglycerophosphate (PGP). Sixth, phosphatidylglycerophosphatase and protein-tyrosine phosphatase dephosphorylates PGP to form phosphatidylglycerol (PG). Last, cardiolipin synthase catalyzes the synthesis of cardiolipin by transferring a phosphatidyl group from a second CDP-diacylglycerol to PG. It requires a divalent metal cation cofactor.

## Proteins
Cardiolipin synthase (CMP-forming), mitochondrial (CLS, Q93YW7); Phosphatidate cytidylyltransferase 1 (CDS1, O04928); 1-acyl-sn-glycerol-3-phosphate acyltransferase 3 (LPAT3, Q9SYC8); Putative dual specificity protein phosphatase DSP8 (AT2G35680, Q9ZQP1); glycerol-3-phosphate acyltransferase 1 (GPAT1, Q9SHJ5); CDP-diacylglycerol--glycerol-3-phosphate 3-phosphatidyltransferase 1, chloroplastic (PGP1, O80952); Glycerol-3-phosphate dehydrogenase [NAD(+)] 1, chloroplastic (DHAPRD, Q9SCX9)

## Metabolites
CDP-DG(18:0/18:1(9Z)); CDP-DG(20:0/22:1(13Z)); CL(18:0/18:1(9Z)/20:0/22:1(13Z)); Coenzyme A; Cytidine monophosphate; Cytidine triphosphate; Dihydroxyacetone phosphate; Glycerol 3-phosphate; Hydrogen Ion; LPA(18:0/0:0); NAD; NADH; Oleoyl-CoA; PA(18:0/18:1(9Z)); PG(18:0/18:1(9Z)); PGP(18:0/18:1(9Z)); Phosphate; Pyrophosphate; Stearoyl-CoA; Water

## Steps
1. NADH + Dihydroxyacetone phosphate + Hydrogen Ion => NAD + Glycerol 3-phosphate; enzyme: Glycerol-3-phosphate dehydrogenase [NAD(+)], chloroplastic (DHAPRD)
2. Stearoyl-CoA + Glycerol 3-phosphate => Coenzyme A + LPA(18:0/0:0); enzyme: glycerol-3-phosphate acyltransferase 1 (GPAT1)
3. LPA(18:0/0:0) + Oleoyl-CoA => Coenzyme A + PA(18:0/18:1(9Z)); enzyme: 1-acyl-sn-glycerol-3-phosphate acyltransferase 3 (LPAT3)
4. Transport: PA(18:0/18:1(9Z)) [Mitochondrial Outer Membrane] => PA(18:0/18:1(9Z)) [Mitochondrial Inner Membrane]
5. Cytidine triphosphate + PA(18:0/18:1(9Z)) => CDP-DG(18:0/18:1(9Z)) + Pyrophosphate; enzyme: Phosphatidate cytidylyltransferase 1 (CDS1); EC 2.7.7.41
6. CDP-DG(18:0/18:1(9Z)) + Glycerol 3-phosphate => Cytidine monophosphate + PGP(18:0/18:1(9Z)); enzyme: CDP-diacylglycerol--glycerol-3-phosphate 3-phosphatidyltransferase 1, chloroplastic (PGP1); EC 2.7.8.5
7. Water + PGP(18:0/18:1(9Z)) => PG(18:0/18:1(9Z)) + Phosphate; enzyme: Putative dual specificity protein phosphatase DSP8 (AT2G35680)
8. PG(18:0/18:1(9Z)) + CDP-DG(20:0/22:1(13Z)) => Cytidine monophosphate + CL(18:0/18:1(9Z)/20:0/22:1(13Z)); enzyme: Cardiolipin synthase (CMP-forming), mitochondrial (CLS)

## Linked pathways
Glycolysis via Dihydroxyacetone phosphate

## References
PMID 22409430, PMID 22303259, PMID 9628582, PMID 27862469, PMID 14593172, PMID 12897259, PMID 11130712, PMID 14993207, PMID 9085581, PMID 12068104, PMID 10617197